Pathway: Terpenoid backbone biosynthesis - Clostridium botulinum E3
KEGG pathway cbt00900
Organism: Clostridium botulinum E3 (Prokaryotes > Bacteria > Clostridia > Clostridium)
Derived from the reference map by orthology, which does not show that the pathway is active here.
Class: Metabolism > Metabolism of terpenoids and polyketides

[C5 isoprenoid biosynthesis, non-mevalonate pathway (module M00096, partly present)]
1) D-Glyceraldehyde 3-phosphate + Pyruvate <=> 1-Deoxy-D-xylulose 5-phosphate. Pyruvate + D-Glyceraldehyde 3-phosphate <=> 1-Deoxy-D-xylulose 5-phosphate + CO2 (R05636, EC 2.2.1.7). Catalysed by 1-deoxy-D-xylulose-5-phosphate synthase: CLH_1360, dxs (CLH_2166).
2) 1-Deoxy-D-xylulose 5-phosphate => 2-C-Methyl-D-erythritol 4-phosphate. 2-C-Methyl-D-erythritol 4-phosphate + NADP+ <=> 1-Deoxy-D-xylulose 5-phosphate + NADPH + H+ (R05688, EC 1.1.1.267). Catalysed by 1-deoxy-D-xylulose-5-phosphate reductoisomerase: dxr (CLH_1216).
3) 2-C-Methyl-D-erythritol 4-phosphate => 4-(Cytidine 5'-diphospho)-2-C-methyl-D-erythritol. 2-C-Methyl-D-erythritol 4-phosphate + CTP <=> 4-(Cytidine 5'-diphospho)-2-C-methyl-D-erythritol + Diphosphate (R05633, EC 2.7.7.60). Catalysed by 2-C-methyl-D-erythritol 4-phosphate cytidylyltransferase: ispD (CLH_0214).
4) 4-(Cytidine 5'-diphospho)-2-C-methyl-D-erythritol => 2-Phospho-4-(cytidine 5'-diphospho)-2-C-methyl-D-erythritol. 4-(Cytidine 5'-diphospho)-2-C-methyl-D-erythritol + ATP <=> 2-Phospho-4-(cytidine 5'-diphospho)-2-C-methyl-D-erythritol + ADP (R05634, EC 2.7.1.148). Catalysed by 4-diphosphocytidyl-2-C-methyl-D-erythritol kinase: ispE (CLH_0463).
5) 2-Phospho-4-(cytidine 5'-diphospho)-2-C-methyl-D-erythritol => 2-C-Methyl-D-erythritol 2,4-cyclodiphosphate. 2-Phospho-4-(cytidine 5'-diphospho)-2-C-methyl-D-erythritol <=> 2-C-Methyl-D-erythritol 2,4-cyclodiphosphate + CMP (R05637, EC 4.6.1.12). Catalysed by 2-C-methyl-D-erythritol 2,4-cyclodiphosphate synthase: ispF (CLH_0338).
6) 2-C-Methyl-D-erythritol 2,4-cyclodiphosphate => 1-Hydroxy-2-methyl-2-butenyl 4-diphosphate. 2-C-Methyl-D-erythritol 2,4-cyclodiphosphate + 2 Reduced ferredoxin <=> 1-Hydroxy-2-methyl-2-butenyl 4-diphosphate + H2O + 2 Oxidized ferredoxin (R08689, EC 1.17.7.1). Catalysed by (E)-4-hydroxy-3-methylbut-2-enyl-diphosphate synthase: ispG (CLH_1218). Alternatively: 1-Hydroxy-2-methyl-2-butenyl 4-diphosphate + H2O + Oxidized flavodoxin <=> 2-C-Methyl-D-erythritol 2,4-cyclodiphosphate + Reduced flavodoxin (R10859, EC 1.17.7.3). Catalysed by (E)-4-hydroxy-3-methylbut-2-enyl-diphosphate synthase: ispG.
7) 1-Hydroxy-2-methyl-2-butenyl 4-diphosphate => Isopentenyl diphosphate. 1-Hydroxy-2-methyl-2-butenyl 4-diphosphate + 2 Reduced ferredoxin + 2 H+ <=> Isopentenyl diphosphate + 2 Oxidized ferredoxin + H2O (R05884, EC 1.17.7.4). Catalysed by 4-hydroxy-3-methylbut-2-en-1-yl diphosphate reductase: CLH_1767.
8) Isopentenyl diphosphate <=> Dimethylallyl diphosphate. Reaction R01123. No gene is listed for this step.

[C10-C20 isoprenoid biosynthesis, bacteria (module M00364, partly present)]
1) Dimethylallyl diphosphate + Isopentenyl diphosphate => Geranyl diphosphate. Dimethylallyl diphosphate + Isopentenyl diphosphate <=> Diphosphate + Geranyl diphosphate (R01658, EC 2.5.1.1). Catalysed by geranylgeranyl diphosphate synthase, type II: CLH_2167.
2) Geranyl diphosphate + Isopentenyl diphosphate => trans,trans-Farnesyl diphosphate. Geranyl diphosphate + Isopentenyl diphosphate <=> Diphosphate + trans,trans-Farnesyl diphosphate (R02003, EC 2.5.1.10). Catalysed by geranylgeranyl diphosphate synthase, type II: CLH_2167.
3) trans,trans-Farnesyl diphosphate + Isopentenyl diphosphate => Geranylgeranyl diphosphate. trans,trans-Farnesyl diphosphate + Isopentenyl diphosphate <=> Diphosphate + Geranylgeranyl diphosphate (R02061, EC 2.5.1.29). Catalysed by geranylgeranyl diphosphate synthase, type II: CLH_2167.

[Further reactions]
* Acetyl-CoA <=> Acetoacetyl-CoA. 2 Acetyl-CoA <=> CoA + Acetoacetyl-CoA (R00238, EC 2.3.1.9). Catalysed by acetyl-CoA C-acetyltransferase: CLH_0482.
* 1-Hydroxy-2-methyl-2-butenyl 4-diphosphate => Dimethylallyl diphosphate. Dimethylallyl diphosphate + 2 Oxidized ferredoxin + H2O <=> 1-Hydroxy-2-methyl-2-butenyl 4-diphosphate + 2 Reduced ferredoxin + 2 H+ (R08210, EC 1.17.7.4). Catalysed by 4-hydroxy-3-methylbut-2-en-1-yl diphosphate reductase: CLH_1767.
* trans,trans-Farnesyl diphosphate => di-trans,poly-cis-Undecaprenyl diphosphate. trans,trans-Farnesyl diphosphate + 8 Isopentenyl diphosphate <=> di-trans,poly-cis-Undecaprenyl diphosphate + 8 Diphosphate (R06447, EC 2.5.1.31). Catalysed by undecaprenyl diphosphate synthase: uppS (CLH_1213), CLH_2653.
